TCA cycle I (prokaryotic) in Ectocarpus
Subsystem of phaeogem Ectocarpus sp2 MALE, a genome-scale metabolic model of Ectocarpus. It holds 7 reactions and 46 genes.

- (S)-malate <=> fumarate + H2O in the cytosol. (S)-Malate hydro-lyase, encoded by (Ecto_sp2_M_contig7196_14202_1) or (Ecto_sp2_M_contig680_13780_1) or (Ecto_sp2_M_contig8322_15314_1) or (Ecto_sp2_M_contig2545_7079_1).
- an electron-transfer quinone + succinate <=> an electron-transfer quinol + fumarate in the cytosol. RXN-14971, encoded by (Ecto_sp2_M_contig9335_16264_1) or (Ecto_sp2_M_contig2917_7918_1) or (Ecto_sp2_M_contig386_9688_1).
- D-threo-isocitrate + NADP+ <=> 2-oxoglutarate + CO2 + NADPH in the cytosol. IDH (ambiguous), encoded by (predicted_P_fluviatile_contig8_14676_1_vs_Ecto-sp2_M_contig3011) or (predicted_E_fasciculatus_M_contig413_12783_1_vs_Ecto-sp2_M_contig3011) or (predicted_F_mitchelliae_contig2477_6592_1_vs_Ecto-sp2_M_contig3011) or (predicted_gene_320262_vs_Ecto-sp2_M_contig3011) or (predicted_Ecto_sp5_F_contig1445_2801_1_vs_Ecto-sp2_M_contig3011) or (predicted_M_clavaeformis_F_contig2737_8984_1_vs_Ecto-sp2_M_contig3011) or (predicted_E_crouaniorum_2c_M_contig5_14032_1_vs_Ecto-sp2_M_contig3011) or (predicted_A_nodosum_M_contig2161_11_1_vs_Ecto-sp2_M_contig3011) or (predicted_E_siliculosus_1a_M_contig62_14286_1_vs_Ecto-sp2_M_contig3011) or (predicted_F_serratus_M_contig1061_614_1_vs_Ecto-sp2_M_contig3011) or (predicted_P_lacustris_contig1162_1248_1_vs_Ecto-sp2_M_contig3011) or (predicted_Ec_11_003080_2_vs_Ecto-sp2_M_contig3011) or (predicted_D_dichotoma_M_contig592_16786_1_vs_Ecto-sp2_M_contig3011) or (predicted_C_okamuranus_00203_vs_Ecto-sp2_M_contig3011) or (predicted_F_serratus_M_contig882_20192_1_vs_Ecto-sp2_M_contig3011) or (predicted_C_tenellus_contig2552_1_1_vs_Ecto-sp2_M_contig3011) or (predicted_Ec_11_003080_1_vs_Ecto-sp2_M_contig3011) or (predicted_D_herbacea_M_contig2_4988_1_vs_Ecto-sp2_M_contig3011) or (predicted_S_firma_M_contig1079_756_1_vs_Ecto-sp2_M_contig3011) or (predicted_S_ischiensis_contig3_9461_1_vs_Ecto-sp2_M_contig3011) or (predicted_EsuBft315_6_vs_Ecto-sp2_M_contig3011) or (predicted_Ecto_sp3_F_contig4312_11317_1_vs_Ecto-sp2_M_contig3011) or (predicted_UNPIN0088CG0400_vs_Ecto-sp2_M_contig3011) or (predicted_C_linearis_contig77_15277_1_vs_Ecto-sp2_M_contig3011) or (predicted_S_promiscuus_M_contig10_1212_1_vs_Ecto-sp2_M_contig3011) or (predicted_P_littoralis_Contig180_101_2_vs_Ecto-sp2_M_contig3011) or (predicted_Ecto_sp6_S_contig49_13071_1_vs_Ecto-sp2_M_contig3011) or (predicted_SJ08749_vs_Ecto-sp2_M_contig3011) or (predicted_S_polyschides_M_contig917_18976_1_vs_Ecto-sp2_M_contig3011) or (predicted_Ecto_sp13_S_contig3084_10536_1_vs_Ecto-sp2_M_contig3011).
- 2-oxoglutarate + CoA + NAD+ => succinyl-CoA + CO2 + NADH in the cytosol. 2-oxoglutarate dehydrogenase complex, encoded by Ecto_sp2_M_contig7846_14849_1.
- succinate + CoA + ATP <=> succinyl-CoA + ADP + phosphate in the cytosol. Succinate:CoA ligase (ADP-forming), encoded by (Ecto_sp2_M_contig882_15804_1) or (Ecto_sp2_M_contig75_14526_1).
- (S)-malate + NAD+ <=> oxaloacetate + NADH + H+ in the cytosol. (S)-malate:NAD+ oxidoreductase, encoded by (Ecto_sp2_M_contig5349_11898_1) or (Ecto_sp2_M_contig249_6922_1) or (Ecto_sp2_M_contig852_15530_1) or (Ecto_sp2_M_contig2484_6907_1) or (Ecto_sp2_M_contig930_16236_1) or (Ecto_sp2_M_contig2484_6907_1 and Ecto_sp2_M_contig930_16236_1).
- acetyl-CoA + H2O + oxaloacetate => citrate + CoA + H+ in the cytosol. Citrate oxaloacetate-lyase ((pro-3S)-CH2COO- -> acetyl-CoA), encoded by Ecto_sp2_M_contig2511_6993_1.